filtered-Reactions.tbl (DriesClose/Validation-PaRMMoSaHN): UDP-alpha-D-galactose biosynthesis
Organism: an organism or community that the file does not name
3 reactions and 1 gene.

reaction | equation | compartment | EC | gene rule | PMID
UDPglucose 4-epimerase | UDP-glucose ⇌ UDP-galactose | cytosol | 5.1.3.2 | NOEMGP_01170 | -
UDP-N-acetyl-D-glucosamine 4-epimerase | UDP-N-acetylglucosamine ⇌ UDP-N-acetyl-D-galactosamine | cytosol | 5.1.3.2 | NOEMGP_01170 | -
dTDPglucose 4-epimerase | dTDPglucose ⇌ dTDP-galactose | cytosol | 5.1.3.2 | NOEMGP_01170 | -